Folate biosynthesis in Oxalobacter formigenes 1 (metagenomic species pangenome msp_1019)
Subsystem of Gut microbiome atlas model msp_1019, a genome-scale metabolic model of Oxalobacter formigenes 1 (metagenomic species pangenome msp_1019). It holds 12 reactions.
The model file names no subsystems; reactions are grouped by the subsystem or pathway that their identifiers have in BiGG, VMH, KEGG or MetaCyc, so a group may be only a fragment of its pathway.

- H2O + GTP -> Formamidopyrimidine nucleoside triphosphate in the cytosol. GTP 7,8-8,9-dihydrolase (EC 3.5.4.16), no gene assigned.
- H2O + Formamidopyrimidine nucleoside triphosphate <-> Formate + H+ + 2,5-Diaminopyrimidine nucleoside triphosphate in the cytosol. Formamidopyrimidine nucleoside triphosphate 7,8-8,9-dihydrolase (EC 3.5.4.16), no gene assigned.
- 2,5-Diaminopyrimidine nucleoside triphosphate <-> 2,5-Diamino-6-(5'-triphosphoryl-3',4'-trihydroxy-2'-oxopentyl)- amino-4-oxopyrimidine in the cytosol. GTP 7,8-8,9-dihydrolase (EC 3.5.4.16, 6.-.-.-), no gene assigned.
- 2,5-Diamino-6-(5'-triphosphoryl-3',4'-trihydroxy-2'-oxopentyl)- amino-4-oxopyrimidine -> H2O + 7,8-Dihydroneopterin 3'-triphosphate in the cytosol. 2-Amino-4-hydroxy-6-(erythro-1,2,3-trihydroxypropyl) (EC 3.5.4.16), no gene assigned.
- 7,8-Dihydroneopterin 3'-triphosphate <-> H+ + Triphosphate + 6-Pyruvoyltetrahydropterin in the cytosol. 2-Amino-4-hydroxy-6-(erythro-1,2,3-trihydroxypropyl) (EC 4.2.3.12), no gene assigned.
- 3 H2O + 7,8-Dihydroneopterin 3'-triphosphate -> 3 Phosphate + 3 H+ + Dihydroneopterin in the cytosol. 2-Amino-4-hydroxy-6-(erythro-1,2,3-trihydroxypropyl) (EC 3.1.3.1), no gene assigned.
- L-Glutamine + Chorismate -> L-Glutamate + ADC in the cytosol. chorismate:L-glutamine aminotransferase (EC 2.6.1.85), no gene assigned.
- ATP + L-Glutamate + Tetrahydrofolate -> ADP + Phosphate + H+ + THF-L-glutamate in the cytosol. Tetrahydrofolate:L-glutamate gamma-ligase (ADP-forming) (EC 6.3.2.17), no gene assigned.
- ATP + L-Glutamate + Dihydropteroate -> ADP + Phosphate + H+ + Dihydrofolate in the cytosol. 7,8-dihydropteroate:L-glutamate ligase (ADP-forming) (EC 6.3.2.12, 6.3.2.17), no gene assigned.
- NADH + H+ + Dihydrobiopterin -> NAD + Tetrahydrobiopterin in the cytosol. NADH:6,7-dihydropteridine oxidoreductase (EC 1.5.1.34), no gene assigned.
- NADPH + H+ + Dihydrobiopterin -> NADP + Tetrahydrobiopterin in the cytosol. NADPH:6,7-dihydropteridine oxidoreductase (EC 1.5.1.34), no gene assigned.
- ATP + 6-hydroxymethyl dihydropterin -> AMP + 2-Amino-4-hydroxy-6-hydroxymethyl-7-8-dihydropteridinediphosphate in the cytosol. ATP:2-amino-4-hydroxy-6-hydroxymethyl-7,8-dihydropteridine (EC 2.7.6.3), no gene assigned.